Flagellar assembly - Pseudomonas sp. ML2-2023-3
KEGG pathway psml02040
Organism: Pseudomonas sp. ML2-2023-3 (Prokaryotes > Bacteria > other Gammaproteobacteria > Pseudomonas)
The steps and any description are KEGG's general ones. This genome's genes are matched to them by orthology.
Only part of this genome's gene assignments is listed here.
Class: Cellular Processes > Cell motility

[Genes]
* flgB (V6P94_06545): flagellar basal-body rod protein FlgB [K02387]
* flgB (V6P94_21210): flagellar basal-body rod protein FlgB [K02387]
* flgC (V6P94_21205): flagellar basal-body rod protein FlgC [K02388]
* flgE (V6P94_21195): flagellar hook protein FlgE [K02390]
* flgG (V6P94_19800): flagellar basal-body rod protein FlgG [K02392]
* flgH (V6P94_19795): flagellar L-ring protein FlgH [K02393]
* flgJ (V6P94_19785): peptidoglycan hydrolase FlgJ [K02395]
* flgK (V6P94_16970): flagellar hook-associated protein 1 [K02396]
* flgK (V6P94_19780): flagellar hook-associated protein 1 [K02396]
* flgM (V6P94_21230): negative regulator of flagellin synthesis FlgM [K02398]
* V6P94_21235: flagellar protein FlgN [K02399]
* flhA (V6P94_19595): flagellar biosynthesis protein FlhA [K02400]
* flhB (V6P94_17010): flagellar biosynthesis protein FlhB [K02401]
* flhB (V6P94_19645): flagellar biosynthesis protein FlhB [K02401]
* fliA (V6P94_19580): RNA polymerase sigma factor FliA [K02405]
* fliD (V6P94_19760): flagellar hook-associated protein 2 [K02407]
* fliE (V6P94_19730): flagellar hook-basal body complex protein FliE [K02408]
* fliF (V6P94_19725): flagellar M-ring protein FliF [K02409]
* fliG (V6P94_19720): flagellar motor switch protein FliG [K02410]
* fliH (V6P94_19715): flagellar assembly protein FliH [K02411]
* fliI (V6P94_19710): flagellum-specific ATP synthase [K02412; EC 7.4.2.8]
* fliJ (V6P94_19705): flagellar protein FliJ [K02413]
* V6P94_19685: flagellar hook-length control protein FliK [K02414]
* V6P94_16990: flagellar motor switch protein FliN [K02417]
* fliO (V6P94_19665): flagellar protein FliO/FliZ [K02418]
* fliP (V6P94_16995): flagellar biosynthesis protein FliP [K02419]
* fliP (V6P94_19660): flagellar biosynthesis protein FliP [K02419]
* fliR (V6P94_17005): flagellar biosynthesis protein FliR [K02421]
* fliR (V6P94_19650): flagellar biosynthesis protein FliR [K02421]
* fliS (V6P94_19755): flagellar secretion chaperone FliS [K02422]
* motB (V6P94_00845): chemotaxis protein MotB [K02557]
* motD (V6P94_19550): chemotaxis protein MotB [K02557]
* rpoD (V6P94_05280): RNA polymerase primary sigma factor [K03086]
* V6P94_16980: sigma-54 dependent transcriptional regulator [K10943]
* V6P94_19735: sigma-54 dependent transcriptional regulator [K10943]
